Lipopolysaccharide Biosynthesis / Recycling in Pseudomonas oryzihabitans
Subsystem of KBase model GCF_001518815.1, a genome-scale metabolic model of Pseudomonas oryzihabitans. It holds 10 reactions and 2 genes.
The model file names no subsystems; reactions are grouped by the subsystem or pathway that their identifiers have in BiGG, VMH, KEGG or MetaCyc, so a group may be only a fragment of its pathway.

- ATP + heptosyl-heptosyl-kdo2-lipidA <-> ADP + 4 H+ + phospho-heptosyl-heptosyl-kdo2-lipidA in the cytosol. LPS heptose kinase I (LPS core synthesis), encoded by APT59_RS04280.
- ADP-L-glycero-D-manno-heptose + phospho-heptosyl-heptosyl-kdo2-lipidA -> ADP + heptosyl-phospho-heptosyl-heptosyl-kdo2-lipidA in the cytosol. heptosyltransferase III (LPS core synthesis), no gene assigned.
- ATP + heptosyl-phospho-heptosyl-heptosyl-kdo2-lipidA -> ADP + H+ + phospho-heptosyl-phospho-heptosyl-heptosyl-kdo2-lipidA in the cytosol. LPS heptose kinase II (LPS core synthesis), no gene assigned.
- CMP-KDO + phospho-heptosyl-phospho-heptosyl-heptosyl-kdo2-lipidA -> CMP + H+ + kdo-phospho-heptosyl-phospho-heptosyl-heptosyl-kdo2-lipidA in the cytosol. 3-deoxy-D-manno-octulosonic acid transferase III (LPS core biosynthesis), no gene assigned.
- 4 H+ + dTDP-rhamnose + kdo-phospho-heptosyl-phospho-heptosyl-heptosyl-kdo2-lipidA -> dTDP + inner core oligosaccharide lipid A in the cytosol. rhamnosyltransferase I (LPS core biosynthesis), no gene assigned.
- UDP-glucose + inner core oligosaccharide lipid A <-> UDP + 4 H+ + glucosyl-inner core oligosaccharide lipid A in the cytosol. glucosyltransferase I (LPS core synthesis), encoded by APT59_RS04275.
- UDP-glucose + glucosyl-inner core oligosaccharide lipid A -> UDP + galactosyl-glucosyl-inner core oligosaccharide lipid A in the cytosol. galactosyltransferase I (LPS core synthesis), no gene assigned.
- UDP-glucose + galactosyl-glucosyl-inner core oligosaccharide lipid A -> UDP + glucosyl-galactosyl-glucosyl-inner core oligosaccharide lipid A in the cytosol. glucosyltransferase II (LPS core synthesis), no gene assigned.
- UDP-glucose + glucosyl-galactosyl-glucosyl-inner core oligosaccharide lipid A -> UDP + glucosyl-glucosyl-galactosyl-glucosyl-inner core oligosaccharide lipid A in the cytosol. glucosyltransferase III (LPS core synthesis), no gene assigned.
- ADP-L-glycero-D-manno-heptose + glucosyl-glucosyl-galactosyl-glucosyl-inner core oligosaccharide lipid A -> ADP + core oligosaccharide lipid A in the cytosol. heptosyltransferase IV (LPS core synthesis), no gene assigned.